Glutamate metabolism in Ruminococcaceae nov ERR1022449
Subsystem of AGORA2 Ruminococcaceae nov ERR1022449, a genome-scale metabolic model of Ruminococcaceae nov ERR1022449, version 2.01. It holds 5 reactions and 9 genes.

- D-Glutamate <-> L-glutamate in the cytosol. glutamate racemase (EC 5.1.1.3), encoded by ERR1022449.contigs.RAST.CDS.789. MetaNetX MNXR31606.
- ATP + L-glutamate + Ammonium -> ADP + L-glutamine + H+ + phosphate in the cytosol. Glutamine Synthetase (EC 6.3.1.2), encoded by ERR1022449.contigs.RAST.CDS.1064 or ERR1022449.contigs.RAST.CDS.1098. Rhea 16172; KEGG R00253; MetaNetX MNXR100024.
- L-glutamine + H2O -> L-glutamate + Ammonium in the cytosol. glutaminase (EC 1.4.1.13, 1.4.7.1, 3.5.1.2, 3.5.1.38, 4.3.3.6, 6.3.4.2, 6.3.5.2, 6.3.5.4, 6.3.5.5), encoded by ERR1022449.contigs.RAST.CDS.2803. Rhea 15892; KEGG R00256; MetaNetX MNXR100030.
- L-glutamate + H2O + NADP+ <-> 2-Oxoglutarate + H+ + NADPH + Ammonium in the cytosol. glutamate dehydrogenase (NADP) (EC 1.4.1.4), encoded by ERR1022449.contigs.RAST.CDS.651. MetaNetX MNXR82980.
- 2 L-glutamate + NADP+ <-> 2-Oxoglutarate + L-glutamine + H+ + NADPH in the cytosol. L-Glutamate:NADP+ oxidoreductase (transaminating) (EC 1.4.1.13), encoded by (ERR1022449.contigs.RAST.CDS.837 or ERR1022449.contigs.RAST.CDS.2494 or ERR1022449.contigs.RAST.CDS.1093) and ERR1022449.contigs.RAST.CDS.1094. MetaNetX MNXR31609.

Genes: ERR1022449.contigs.RAST.CDS.1064, ERR1022449.contigs.RAST.CDS.1098, ERR1022449.contigs.RAST.CDS.651, ERR1022449.contigs.RAST.CDS.2803, ERR1022449.contigs.RAST.CDS.837, ERR1022449.contigs.RAST.CDS.2494, ERR1022449.contigs.RAST.CDS.1093, ERR1022449.contigs.RAST.CDS.1094, ERR1022449.contigs.RAST.CDS.789